Organism: Saccharomyces cerevisiae S288C
Source: YMDB

Proteins
Probable 1-acyl-sn-glycerol-3-phosphate acyltransferase (SLC1, YDL052C, P33333); Glycerol-3-phosphate O-acyltransferase 1 (GPT1, YBL011W, P32784); Glycerol-3-phosphate O-acyltransferase 2 (GPT2, YKR067W, P36148); Lysophospholipid acyltransferase (ALE1, YOR175C, Q08548); CDP-diacylglycerol--glycerol-3-phosphate 3-phosphatidyltransferase (PGS1, YCL004W, P25578); Phosphatidate cytidylyltransferase (CDS1, YBR029C, P38221); Cardiolipin synthase (CRD1, YDL142C, Q07560); Lipase 5 (TGL5, YOR081C, Q12043); Lipase 4 (TGL4, YKR089C, P36165); Phosphatidylglycerophosphatase GEP4, mitochondrial (GEP4, YHR100C, P38812); Taz1p (N1NWI7); Cld1p (N1P9W4); Mitochondrial distribution and morphology protein 35 (MDM35, YKL053C-A, O60200); Mitochondrial distribution and morphology protein 10 (MDM10, YAL010C, P18409); Maintenance of mitochondrial morphology protein 1 (MMM1, YLL006W, P41800); Mitochondrial distribution and morphology protein 34 (MDM34, YGL219C, P53083); Phosphatidate cytidylyltransferase, mitochondrial (TAM41, YGR046W, P53230); Protein UPS1, mitochondrial (UPS1, YLR193C, Q05776); Lysophosphatidic acid:oleoyl-CoA acyltransferase 1 (LOA1, YPR139C, Q06508); Mitochondrial distribution and morphology protein 12 (MDM12, YOL009C, Q92328)

Metabolites
Coenzyme A; Glycerol 3-phosphate; Pyrophosphate; LPA(16:0/0:0); Cytidine triphosphate; Palmityl-CoA; Dihydroxyacetone phosphate; Cytidine monophosphate; NADPH; NADP; hexadec-2-enoyl-CoA; palmitoyl-CoA; hydron; water; phosphate; PA(16:0/16:1(9Z)); CL(10:0/20:1(13Z)/20:1(13Z)/22:1(11Z)); 1-MLCL(0:0/16:0/16:0/16:0); 2-MLCL(16:0/16:0/16:0/0:0); CDP-DG(10:0/20:1(13Z)); CDP-DG(16:0/16:0); PA(10:0/20:1(13Z)); PGP(10:0/20:1(13Z)); PG(10:0/20:1(13Z)); Glycerone phosphate

Reactions of these enzymes among the pathway's metabolites
1. PA(10:0/20:1(13Z)) + Hydrogen Ion + Cytidine triphosphate => Pyrophosphate + CDP-DG(10:0/20:1(13Z)); enzyme: Phosphatidate cytidylyltransferase (CDS1), Phosphatidate cytidylyltransferase, mitochondrial (TAM41)
2. CDP-DG(10:0/20:1(13Z)) + Glycerol 3-phosphate => PGP(10:0/20:1(13Z)) + Hydrogen Ion + Cytidine monophosphate; enzyme: CDP-diacylglycerol--glycerol-3-phosphate 3-phosphatidyltransferase (PGS1)
3. PGP(10:0/20:1(13Z)) + Water => Phosphate + PG(10:0/20:1(13Z)); enzyme: Phosphatidylglycerophosphatase GEP4, mitochondrial (GEP4)
4. PG(10:0/20:1(13Z)) + CDP-DG(16:0/16:0) => Cytidine monophosphate + Hydrogen Ion + CL(10:0/20:1(13Z)/20:1(13Z)/22:1(11Z)); enzyme: Cardiolipin synthase (CRD1)
5. CL(10:0/20:1(13Z)/20:1(13Z)/22:1(11Z)) => 1-MLCL(0:0/16:0/16:0/16:0); enzyme: Cld1p (N1P9W4)
6. 2-MLCL(16:0/16:0/16:0/0:0) => CL(10:0/20:1(13Z)/20:1(13Z)/22:1(11Z)); enzyme: Taz1p (N1NWI7)

Pathway: Cardiolipin Biosynthesis CL(10:0/20:1(13Z)/20:1(13Z)/22:1(11Z)) (PW005849)